One subsystem of Psychrobacter_sp_A19_bc63_testmultiplegenomes (TheMEMOLab/SalmonMicrobialGenomeAtlas_SMGA), a genome-scale metabolic model of an organism or community that the file does not name: 7 reactions and 15 genes.

- 5-Hydroxyisourate + H2O ⇌ 5-Hydroxy-2-oxo-4-ureido-2,5-dihydro-1H-imidazole-5-carboxylate + H+ in the cytosol. 5-Hydroxyisourate amidohydrolase, encoded by Psychrobacter_sp._A19_bc63__testmultiplegenomes.RAST.CDS.2594.
- Adenosine + H2O + H+ → Inosine + Ammonium in the cytosol. Adenosine Deaminase (EC 3.5.4.4), encoded by Psychrobacter_sp._A19_bc63__testmultiplegenomes.RAST.CDS.531.
- P1,P5-Bis(5-adenosyl) pentaphosphate + H2O → ADP + ATP + 2 H+ in the cytosol. Ap5A hydrolase (EC 3.6.1.61), encoded by Psychrobacter_sp._A19_bc63__testmultiplegenomes.RAST.CDS.1541.
- Guanine + H2O + H+ → Ammonium + Xanthine in the cytosol. Guanine Deaminase (EC 3.5.4.3), encoded by Psychrobacter_sp._A19_bc63__testmultiplegenomes.RAST.CDS.3105 or Psychrobacter_sp._A19_bc63__testmultiplegenomes.RAST.CDS.1973.
- H2O + NAD+ + Xanthine → H+ + NADH + Urate in the cytosol. Xanthine:NAD+ Oxidoreductase, encoded by Psychrobacter_sp._A19_bc63__testmultiplegenomes.RAST.CDS.2631 or ((Psychrobacter_sp._A19_bc63__testmultiplegenomes.RAST.CDS.1976 or Psychrobacter_sp._A19_bc63__testmultiplegenomes.RAST.CDS.1975) and (Psychrobacter_sp._A19_bc63__testmultiplegenomes.RAST.CDS.1978 or Psychrobacter_sp._A19_bc63__testmultiplegenomes.RAST.CDS.1977) and (Psychrobacter_sp._A19_bc63__testmultiplegenomes.RAST.CDS.1978 or Psychrobacter_sp._A19_bc63__testmultiplegenomes.RAST.CDS.1977)).
- H2O + IMP → Inosine + phosphate in the cytosol. 5-Nucleotidase (IMP) (EC 3.1.3.5, 3.1.3.99), encoded by (Psychrobacter_sp._A19_bc63__testmultiplegenomes.RAST.CDS.2447 or Psychrobacter_sp._A19_bc63__testmultiplegenomes.RAST.CDS.2448) or Psychrobacter_sp._A19_bc63__testmultiplegenomes.RAST.CDS.3065 or Psychrobacter_sp._A19_bc63__testmultiplegenomes.RAST.CDS.105.
- GTP + H2O → GMP + H+ + Diphosphate in the cytosol. Guanosine 5-Triphosphate Pyrophosphohydrolase, encoded by Psychrobacter_sp._A19_bc63__testmultiplegenomes.RAST.CDS.18.

Subsystem: Purine catabolism